Exchange reaction in Komagataella pastoris
Subsystem of Pichia pastoris (DTUBiobuilder-2021/Pheast), a genome-scale metabolic model of Komagataella pastoris. It holds 58 reactions and 1 gene.

reaction | equation | compartment | EC | gene rule | PMID
r1152: Uptake of myo-inositol | -> myo-Inositol_C6H12O6 | cytosol | - | PAS_chr2-1_0489 | - Closed in the default model.
Boundary reactions, extracellular, closed by default: (R)-Lactate_C3H6O3; (S)-Lactate_C3H6O3; Acetate_C2H4O2; Acyl-carrier protein_HSR; (S)(+)-Allantoin_C4H6N4O3; D-Arabitol; Biotin_C10H16N2O3S; Cellobiose_C12H22O11; Chitin_(C8H13NO5)n; Fe2+_Fe; Formate; beta-D-Fructose_C6H12O6; Glycerol_C3H8O3; Mannitol_C6H14O6; Methanol_CH4O; (9Z)-Octadecenoic acid_C18H34O2; Pyruvate_C3H4O3; D-Sorbitol_C6H14O6; Sulfur_S; Thiamin_C12H17N4OS; alpha,alpha-Trehalose_C12H22O11; Urea_CH4N2O.
Boundary reactions, extracellular, leaves the system: L-Alanine_C3H7NO2; L-Arginine_C6H14N4O2; L-Asparagine_C4H8N2O3; L-Aspartate_C4H7NO4; Biomass; CO2_CO2; L-Cysteine_C3H7NO2S; L-Alanine_C3H7NO2; Ethanol_C2H6O; L-Glutamine_C5H10N2O3; L-Glutamate_C5H9NO4; Glycine_C2H5NO2; L-Histidine_C6H9N3O2; L-Isoleucine_C6H13NO2; L-Leucine_C6H13NO2; L-Lysine_C6H14N2O2; L-Methionine_C5H11NO2S; L-Ornithine_C5H12N2O2; L-Phenylalanine_C9H11NO2; L-Proline_C5H9NO2; L-Serine_C3H7NO3; L-Threonine_C4H9NO3; L-Tryptophan_C11H12N2O2; L-Tyrosine_C9H11NO3; L-Valine_C5H11NO2; Citrate_C6H8O7.
Boundary reactions, cytosol, closed by default: Carnitine_C7H16NO3; CoA_C21H36N7O16P3S.
Boundary reactions, extracellular, enters the system: alpha-D-Glucose_C6H12O6; NH3_NH3; Oxygen_O2; Orthophosphate_H3PO4; Sulfate_H2SO4.
Boundary reactions, extracellular, both ways: H2O_H2O.
Boundary reactions, cytosol, leaves the system: Protein_C2H4NO2R(C2H2NOR)n.